Pyrimidine metabolism - Streptococcus pneumoniae R6 (avirulent serotype 2)
KEGG pathway spr00240
Organism: Streptococcus pneumoniae R6 (avirulent serotype 2) (Prokaryotes > Bacteria > Bacilli > Streptococcus)
Derived from the reference map by orthology, which does not show that the pathway is active here.
Class: Metabolism > Nucleotide metabolism

[Pyrimidine deoxyribonucleotide biosynthesis, UDP => dTTP (module M00938, complete in this genome)]
1) UDP => dUDP. dUDP + Thioredoxin disulfide + H2O <=> Thioredoxin + UDP (R02018, EC 1.17.4.1). Catalysed by ribonucleoside-diphosphate reductase alpha chain: nrdE (spr1065); ribonucleoside-diphosphate reductase beta chain: nrdF (spr1066).
2) dUDP <=> dUTP. ATP + dUDP <=> ADP + dUTP (R02331, EC 2.7.4.6). Catalysed by nucleoside-diphosphate kinase: ndk (spr1775).
3) dUTP => dUMP. dUTP + H2O <=> dUMP + Diphosphate (R02100, EC 3.6.1.23). Catalysed by dUTP diphosphatase: dut (spr0023).
4) dUMP => dTMP. dUMP + 5,10-Methylenetetrahydrofolate <=> Dihydrofolate + dTMP (R02101, EC 2.1.1.45). Catalysed by thymidylate synthase: thyA (spr0585).
5) dTMP => dTDP. ATP + dTMP <=> ADP + dTDP (R02094, EC 2.7.4.9). Catalysed by dTMP kinase: tmk (spr0835).
6) dTDP <=> dTTP. ATP + dTDP <=> ADP + dTTP (R02093, EC 2.7.4.6). Catalysed by nucleoside-diphosphate kinase: ndk.

[Pyrimidine ribonucleotide biosynthesis, UMP => UDP/UTP,CDP/CTP (module M00052, complete in this genome)]
1) UMP <=> UDP. ATP + UMP <=> ADP + UDP (R00158, EC 2.7.4.22). Catalysed by uridylate kinase: pyrH (spr0845).
2) UDP <=> UTP. ATP + UDP <=> ADP + UTP (R00156, EC 2.7.4.6). Catalysed by nucleoside-diphosphate kinase: ndk.
3) UTP => CTP. ATP + UTP + Ammonia <=> ADP + Orthophosphate + CTP (R00571, EC 6.3.4.2). Catalysed by CTP synthase: pyrG (spr0438). Alternatively: ATP + UTP + L-Glutamine + H2O <=> ADP + Orthophosphate + CTP + L-Glutamate (R00573, EC 6.3.4.2). Catalysed by CTP synthase: pyrG.
4) CTP <=> CDP. ATP + CDP <=> ADP + CTP (R00570, EC 2.7.4.6). Catalysed by nucleoside-diphosphate kinase: ndk.

[Deoxyribonucleotide biosynthesis, ADP/GDP/CDP/UDP => dATP/dGTP/dCTP/dUTP (module M00053, complete in this genome)]
1) ADP => dADP. dADP + Thioredoxin disulfide + H2O <=> Thioredoxin + ADP (R02017, EC 1.17.4.1). Catalysed by ribonucleoside-diphosphate reductase alpha chain: nrdE; ribonucleoside-diphosphate reductase beta chain: nrdF.
2) dADP => dATP. ATP + dADP <=> ADP + dATP (R01137, EC 2.7.4.6). Catalysed by nucleoside-diphosphate kinase: ndk.
3) New starting compound: GDP => dGDP. dGDP + Thioredoxin disulfide + H2O <=> GDP + Thioredoxin (R02019, EC 1.17.4.1). Catalysed by ribonucleoside-diphosphate reductase alpha chain: nrdE; ribonucleoside-diphosphate reductase beta chain: nrdF.
4) dGDP => dGTP. ATP + dGDP <=> ADP + dGTP (R01857, EC 2.7.4.6). Catalysed by nucleoside-diphosphate kinase: ndk.
5) New starting compound: CDP => dCDP. dCDP + Thioredoxin disulfide + H2O <=> Thioredoxin + CDP (R02024, EC 1.17.4.1). Catalysed by ribonucleoside-diphosphate reductase alpha chain: nrdE; ribonucleoside-diphosphate reductase beta chain: nrdF.
6) dCDP <=> dCTP. ATP + dCDP <=> ADP + dCTP (R02326, EC 2.7.4.6). Catalysed by nucleoside-diphosphate kinase: ndk.
7) New starting compound: UDP => dUDP. Reaction R02018 (nrdE, nrdF), as in step 1 of module M00938.
8) dUDP <=> dUTP. Reaction R02331 (ndk), as in step 2 of module M00938.

[De novo pyrimidine biosynthesis, glutamine (+ PRPP) => UMP (module M00051, partly present)]
1) L-Glutamine => Carbamoyl phosphate. 2 ATP + L-Glutamine + HCO3- + H2O <=> 2 ADP + Orthophosphate + L-Glutamate + Carbamoyl phosphate (R00575, EC 6.3.5.5). Catalysed by carbamoyl-phosphate synthase large subunit: carB (spr1153); carbamoyl-phosphate synthase small subunit: carA (spr1154).
2) Carbamoyl phosphate => N-Carbamoyl-L-aspartate. Carbamoyl phosphate + L-Aspartate <=> Orthophosphate + N-Carbamoyl-L-aspartate (R01397, EC 2.1.3.2). Catalysed by aspartate carbamoyltransferase catalytic subunit: pyrB (spr1155).
3) N-Carbamoyl-L-aspartate <=> (S)-Dihydroorotate. (S)-Dihydroorotate + H2O <=> N-Carbamoyl-L-aspartate (R01993, EC 3.5.2.3). Catalysed by dihydroorotase: pyrC (spr1053).
4) (S)-Dihydroorotate <=> Orotate. (S)-Dihydroorotate + Fumarate <=> Orotate + Succinate (R01867, EC 1.3.98.1). Catalysed by dihydroorotate dehydrogenase (fumarate): pyrDA (spr0672). Alternatively: (S)-Dihydroorotate + NAD+ <=> Orotate + H+ + NADH (R01869, EC 1.3.1.14). Catalysed by dihydroorotate dehydrogenase electron transfer subunit: pyrDII (spr0865); dihydroorotate dehydrogenase (NAD+) catalytic subunit: pyrD (spr0866).
5) Orotate + 5-Phospho-alpha-D-ribose 1-diphosphate <=> Orotidine 5'-phosphate. Orotidine 5'-phosphate + Diphosphate <=> Orotate + 5-Phospho-alpha-D-ribose 1-diphosphate (R01870, EC 2.4.2.10). Catalysed by orotate phosphoribosyltransferase: pyrE (spr0614).
6) Orotidine 5'-phosphate => UMP. Orotidine 5'-phosphate <=> UMP + CO2 (R00965, EC 4.1.1.23). Catalysed by orotidine-5'-phosphate decarboxylase: pyrF (spr0613).

[Further reactions]
- 3-Oxopropanoate => 3-Hydroxypropanoate. 3-Hydroxypropanoate + NADP+ <=> 3-Oxopropanoate + NADPH + H+ (R09289, EC 1.1.1.-). Catalysed by 3-hydroxy acid dehydrogenase / malonic semialdehyde reductase: ydfG (spr1725).
- Uracil => UMP. UMP + Diphosphate <=> Uracil + 5-Phospho-alpha-D-ribose 1-diphosphate (R00966, EC 2.4.2.9). Catalysed by uracil phosphoribosyltransferase: upp (spr0655); pyrimidine operon attenuation protein / uracil phosphoribosyltransferase: pyrR (spr1156).
- UMP => Uridine. UMP + H2O <=> Uridine + Orthophosphate (R00963, EC 3.1.3.-). Catalysed by pyrimidine 5'-nucleotidase: spr1057.
- Uridine => UMP. ATP + Uridine <=> ADP + UMP (R00964, EC 2.7.1.48). Catalysed by uridine kinase: spr0186, udK (spr1090).
- Uridine => UMP. UTP + Uridine <=> UDP + UMP (R00967). Catalysed by uridine kinase: spr0186, udK.
- Uridine => UMP. GTP + Uridine <=> GDP + UMP (R00968, EC 2.7.1.48). Catalysed by uridine kinase: spr0186, udK.
- Uridine => UMP. ITP + Uridine <=> IDP + UMP (R00970). Catalysed by uridine kinase: spr0186, udK.
- Uridine <=> Uracil. Uridine + Orthophosphate <=> Uracil + alpha-D-Ribose 1-phosphate (R01876, EC 2.4.2.2). Catalysed by pyrimidine-nucleoside phosphorylase: pdp (spr0744).
- Uridine => UMP. dGTP + Uridine <=> dGDP + UMP (R01880). Catalysed by uridine kinase: spr0186, udK.
- Uridine => UMP. dTTP + Uridine <=> dTDP + UMP (R02097). Catalysed by uridine kinase: spr0186, udK.
- Uridine => UMP. dCTP + Uridine <=> dCDP + UMP (R02327). Catalysed by uridine kinase: spr0186, udK.
- Uridine => UMP. dUTP + Uridine <=> dUDP + UMP (R02332). Catalysed by uridine kinase: spr0186, udK.
- dUMP => dUDP. ATP + dUMP <=> ADP + dUDP (R02098, EC 2.7.4.9). Catalysed by dTMP kinase: tmk.
- dUMP => Deoxyuridine. dUMP + H2O <=> Deoxyuridine + Orthophosphate (R02102, EC 3.1.3.-). Catalysed by pyrimidine 5'-nucleotidase: spr1057.
- Deoxyuridine => dUMP. ATP + Deoxyuridine <=> ADP + dUMP (R02099, EC 2.7.1.21). Catalysed by thymidine kinase: tdk (spr0922).
- Deoxyuridine <=> Uracil. Deoxyuridine + Orthophosphate <=> Uracil + 2-Deoxy-D-ribose 1-phosphate (R02484, EC 2.4.2.2). Catalysed by pyrimidine-nucleoside phosphorylase: pdp.
- dTMP => Thymidine. dTMP + H2O <=> Thymidine + Orthophosphate (R01569, EC 3.1.3.-). Catalysed by pyrimidine 5'-nucleotidase: spr1057.
- Thymidine => dTMP. ATP + Thymidine <=> ADP + dTMP (R01567, EC 2.7.1.21). Catalysed by thymidine kinase: tdk.
- Thymidine <=> Thymine + 2-Deoxy-D-ribose 1-phosphate. Thymidine + Orthophosphate <=> Thymine + 2-Deoxy-D-ribose 1-phosphate (R01570, EC 2.4.2.2). Catalysed by pyrimidine-nucleoside phosphorylase: pdp.
- UTP => dUTP. UTP + Formate <=> dUTP + CO2 + H2O (R11635, EC 1.1.98.6). Catalysed by ribonucleoside-triphosphate reductase (formate): nrdD (spr0183).
- Cytosine <=> Cytidine. Cytidine + Orthophosphate <=> Cytosine + alpha-D-Ribose 1-phosphate (R02296, EC 2.4.2.2). Catalysed by pyrimidine-nucleoside phosphorylase: pdp.
- Cytidine => CMP. ATP + Cytidine <=> ADP + CMP (R00513, EC 2.7.1.48). Catalysed by uridine kinase: spr0186, udK.
- CMP => Cytidine. CMP + H2O <=> Cytidine + Orthophosphate (R00511, EC 3.1.3.-). Catalysed by pyrimidine 5'-nucleotidase: spr1057.
- Cytidine => CMP. UTP + Cytidine <=> UDP + CMP (R00516). Catalysed by uridine kinase: spr0186, udK.
- CMP <=> CDP. ATP + CMP <=> ADP + CDP (R00512, EC 2.7.4.25). Catalysed by CMP/dCMP kinase: cmk (spr1456).
- dCMP => dUMP. dCMP + H2O <=> dUMP + Ammonia (R01663, EC 3.5.4.12). Catalysed by dCMP deaminase: comEB (spr0654).
- dCMP => Deoxycytidine. dCMP + H2O <=> Deoxycytidine + Orthophosphate (R01664, EC 3.1.3.-). Catalysed by pyrimidine 5'-nucleotidase: spr1057.
- dCMP <=> dCDP. ATP + dCMP <=> ADP + dCDP (R01665, EC 2.7.4.25). Catalysed by CMP/dCMP kinase: cmk.
- 2'-Deoxy-5-hydroxymethylcytidine-5'-diphosphate => 2'-Deoxy-5-hydroxymethylcytidine-5'-triphosphate. 2'-Deoxy-5-hydroxymethylcytidine-5'-diphosphate + ATP <=> 2'-Deoxy-5-hydroxymethylcytidine-5'-triphosphate + ADP (R00139, EC 2.7.4.6). Catalysed by nucleoside-diphosphate kinase: ndk.
- Deoxycytidine => Deoxyuridine. Deoxycytidine + H2O <=> Deoxyuridine + Ammonia (R02485, EC 3.5.4.5). Catalysed by cytidine deaminase: cdd (spr0746), cdd (spr1188).
- Cytidine => CMP. GTP + Cytidine <=> GDP + CMP (R00517, EC 2.7.1.48). Catalysed by uridine kinase: spr0186, udK.
- Cytidine => CMP. dATP + Cytidine <=> dADP + CMP (R01548). Catalysed by uridine kinase: spr0186, udK.
- Cytidine => Uridine. Cytidine + H2O <=> Uridine + Ammonia (R01878, EC 3.5.4.5). Catalysed by cytidine deaminase: cdd.
- Cytidine => CMP. dGTP + Cytidine <=> dGDP + CMP (R02091). Catalysed by uridine kinase: spr0186, udK.
- Cytidine => CMP. dCTP + Cytidine <=> dCDP + CMP (R02371). Catalysed by uridine kinase: spr0186, udK.
- Cytidine => CMP. dUTP + Cytidine <=> dUDP + CMP (R02372). Catalysed by uridine kinase: spr0186, udK.
- CTP => dCTP. CTP + Formate <=> dCTP + CO2 + H2O (R11636, EC 1.1.98.6). Catalysed by ribonucleoside-triphosphate reductase (formate): nrdD.

[Compounds on the reference map, across all species]
UDP; DNA; RNA; CMP; CTP; L-Glutamine; UTP; Urea; beta-Alanine; UMP; Uracil; CDP; 5-Phospho-alpha-D-ribose 1-diphosphate; Carbamoyl phosphate; Thymine; Thymidine; 3-Oxopropanoate; dCMP; Orotate; Uridine; (S)-Dihydroorotate; dTDP; dTMP; dUMP; Cytosine; Malonate; 5,6-Dihydrouracil; N-Carbamoyl-L-aspartate; dCTP; dTTP; dUTP; Cytidine; Deoxyuridine; 2-Deoxy-D-ribose 1-phosphate; dCDP; Barbiturate; Deoxycytidine; 3',5'-Cyclic CMP; 3-Hydroxypropanoate; Orotidine 5'-phosphate; Pseudouridine 5'-phosphate; (R)-3-Amino-2-methylpropanoate; dUDP; 3'-UMP; Carbamate; Pseudouridine; Methylmalonate; 2',3'-Cyclic CMP; 2',3'-Cyclic UMP; 5-Methylcytosine; 3-Ureidopropionate; 5-Hydroxymethyldeoxycytidylate; 5-Methylbarbiturate; 3'-CMP; P1,P4-Bis(5'-uridyl) tetraphosphate; 2'-Deoxy-5-hydroxymethylcytidine-5'-diphosphate; 2'-Deoxy-5-hydroxymethylcytidine-5'-triphosphate; 3-Oxo-3-ureidopropanoate; (Z)-3-Ureidoacrylate peracid; (Z)-3-Peroxyaminoacrylate; Aminoacrylate; Ureidoacrylate; 3-Oxo-3-ureidoisobutyrate; (R)-5,6-Dihydrothymine; (R)-3-Ureidoisobutyrate; 3',5'-Cyclic UMP

[Modules complete in this genome]
- Pyrimidine ribonucleotide biosynthesis, UMP => UDP/UTP,CDP/CTP (M00052)
- Deoxyribonucleotide biosynthesis, ADP/GDP/CDP/UDP => dATP/dGTP/dCTP/dUTP (M00053)
- Pyrimidine deoxyribonucleotide biosynthesis, UDP => dTTP (M00938)

[Related pathways]
- Pentose phosphate pathway; Arginine biosynthesis; Alanine, aspartate and glutamate metabolism; Valine, leucine and isoleucine degradation
